One subsystem of blankName (saracardoso/Metabolic_Models), a genome-scale metabolic model of Homo sapiens: 45 reactions and 44 genes.

1. MAR07200, EC 2.4.2.26
   [protein]-L-serine + UDP-xylose → H+ + UDP + Xyl-L-Ser-[protein]  (endoplasmic reticulum)
   Genes: XYLT2 or XYLT1
   KEGG R05925; MetaNetX MNXR105263, MNXR109949

2. MAR07202, EC 2.4.1.133
   UDP-galactose + Xyl-L-Ser-[protein] → Gal-Xyl-L-Ser-[protein] + H+ + UDP  (Golgi apparatus)
   Genes: B4GALT7
   KEGG R05926; MetaNetX MNXR100017, MNXR109950

3. MAR07203, EC 2.4.1.134
   Gal-Xyl-L-Ser-[protein] + UDP-galactose → Gal2-Xyl-L-Ser-[protein] + H+ + UDP  (Golgi apparatus)
   Genes: B3GALT6
   KEGG R05927; MetaNetX MNXR100016

4. MAR07205, EC 2.4.1.135
   Gal2-Xyl-L-Ser-[protein] + UDP-glucuronate → 3-beta-D-glucuronosyl-3-beta-D-galactosyl-4-beta-D-galactosyl-O-beta-D-xylosylprotein + H+ + UDP  (Golgi apparatus)
   Genes: B3GAT1 or B3GAT2 or B3GAT3
   KEGG R05928; MetaNetX MNXR100174, MNXR108999

5. MAR07206, EC 2.4.1.174
   3-beta-D-glucuronosyl-3-beta-D-galactosyl-4-beta-D-galactosyl-O-beta-D-xylosylprotein + UDP-N-acetyl-D-galactosamine → chondroitin sulfate precursor (GalNAc-GlcA-(Gal)2-Xyl-L-Ser (protein)) + H+ + UDP  (Golgi apparatus)
   Genes: CSGALNACT1 or CSGALNACT2
   KEGG R05929; MetaNetX MNXR109951, MNXR99995

6. MAR07491, EC 2.8.2.5, 2.8.2.35
   chondroitin sulfate precursor (GalNAc-GlcA-(Gal)2-Xyl-L-Ser (protein)) + 2 PAPS → chondroitin sulfate A (GalNAc4S-GlcA), B (IdoA2S-GalNAc4S), and E (GalNAc4,6diS-GlcA), precursor 1 + 2 H+ + 2 PAP  (Golgi apparatus)
   Genes: CHST12 or CHST14 or CHST11 or CHST13
   MetaNetX MNXR104173

7. MAR07492, EC 2.8.2.17
   chondroitin sulfate A (GalNAc4S-GlcA), B (IdoA2S-GalNAc4S), and E (GalNAc4,6diS-GlcA), precursor 1 + 2 PAPS → chondroitin sulfate E (GalNAc4,6diS-GlcA), precursor 2 + 2 H+ + 2 PAP  (Golgi apparatus)
   Genes: CHST7
   MetaNetX MNXR104197

8. MAR07493, EC 2.4.1.175, 2.4.1.226
   chondroitin sulfate E (GalNAc4,6diS-GlcA), precursor 2 + UDP-glucuronate → chondroitin sulfate E (GalNAc4,6diS-GlcA), precursor 3 + H+ + UDP  (Golgi apparatus)
   Genes: CHPF2 or CHPF or CHSY1 or CHSY3
   MetaNetX MNXR100169

9. MAR07494, EC 2.4.1.226
   chondroitin sulfate E (GalNAc4,6diS-GlcA), precursor 3 + UDP-N-acetylglucosamine → chondroitin sulfate E (GalNAc4,6diS-GlcA), precursor 4 + H+ + UDP  (Golgi apparatus)
   Genes: CHPF or CHSY1 or CSGALNACT1 or CSGALNACT2 or CHSY3
   MetaNetX MNXR100000

10. MAR07551
   chondroitin sulfate E (GalNAc4,6diS-GlcA), precursor 4 + PAPS → chondroitin sulfate E (GalNAc4,6diS-GlcA), precursor 5a + H+ + PAP  (Golgi apparatus)
   Genes: CHST12 or CHST14 or CHST11 or CHST13
   MetaNetX MNXR104175

11. MAR07553, EC 2.8.2.17
   chondroitin sulfate E (GalNAc4,6diS-GlcA), precursor 5a + PAPS → chondroitin sulfate E (GalNAc4,6diS-GlcA) proteoglycan + H+ + PAP  (Golgi apparatus)
   Genes: CHST7
   MetaNetX MNXR104198

12. MAR07552, EC 2.8.2.17, 2.8.2.33
   chondroitin sulfate E (GalNAc4,6diS-GlcA), precursor 4 + PAPS → chondroitin sulfate E (GalNAc4,6diS-GlcA), precursor 5b + H+ + PAP  (Golgi apparatus)
   Genes: CHST3 or CHST7 or CHST15
   MetaNetX MNXR104199 Closed in the default model.

13. MAR07554
   chondroitin sulfate E (GalNAc4,6diS-GlcA), precursor 5b + PAPS → chondroitin sulfate E (GalNAc4,6diS-GlcA) proteoglycan + H+ + PAP  (Golgi apparatus)
   Evidence: PMID 10956661
   MetaNetX MNXR104177 Closed in the default model.

14. MAR07495, EC 2.4.1.175, 2.4.1.226
   chondroitin sulfate A (GalNAc4S-GlcA), B (IdoA2S-GalNAc4S), and E (GalNAc4,6diS-GlcA), precursor 1 + UDP-glucuronate → chondroitin sulfate A (GalNAc4S-GlcA) and B (IdoA2S-GalNAc4S), precursor 2 + H+ + UDP  (Golgi apparatus)
   Genes: CHPF2 or CHPF or CHSY1 or CHSY3
   MetaNetX MNXR100166

15. MAR07496, EC 2.4.1.226
   chondroitin sulfate A (GalNAc4S-GlcA) and B (IdoA2S-GalNAc4S), precursor 2 + UDP-N-acetylglucosamine → chondroitin sulfate A (GalNAc4S-GlcA) and B (IdoA2S-GalNAc4S), precursor 3 + H+ + UDP  (Golgi apparatus)
   Genes: CHPF or CHSY1 or CSGALNACT1 or CSGALNACT2 or CHSY3
   MetaNetX MNXR99997

16. MAR07497
   chondroitin sulfate A (GalNAc4S-GlcA) and B (IdoA2S-GalNAc4S), precursor 3 → chondroitin sulfate B (IdoA2S-GalNAc4S), precursor 4  (Golgi apparatus)
   MetaNetX MNXR100164 Closed in the default model.

17. MAR07509, EC 2.8.2.5, 2.8.2.35
   chondroitin sulfate B (IdoA2S-GalNAc4S), precursor 4 + PAPS → chondroitin sulfate B (IdoA2S-GalNAc4s), precursor 5 + H+ + PAP  (Golgi apparatus)
   Genes: CHST12 or CHST14 or CHST11 or CHST13
   MetaNetX MNXR104178 Closed in the default model.

18. MAR07510, EC 5.1.3.19, 2.8.2.-
   chondroitin sulfate B (IdoA2S-GalNAc4s), precursor 5 + PAPS → chondroitin sulfate B - dermatan sulfate (IdoA2S-GalNAc4S) proteoglycan + H+ + PAP  (Golgi apparatus)
   Genes: DSE or UST
   MetaNetX MNXR104157 Closed in the default model.

19. MAR07498
   chondroitin sulfate A (GalNAc4S-GlcA) and B (IdoA2S-GalNAc4S), precursor 3 + PAPS → chondroitin sulfate A (GalNAc4S-GlcA) proteoglycan + H+ + PAP  (Golgi apparatus)
   Genes: CHST12 or CHST14 or CHST11 or CHST13
   MetaNetX MNXR104174

20. MAR07519, EC 2.8.2.17, 2.8.2.33
   chondroitin sulfate precursor (GalNAc-GlcA-(Gal)2-Xyl-L-Ser (protein)) + 2 PAPS → chondroitin sulfate C (GalNAc6S-GlcA) and D (GlcNAc6S-GlcA2S), precursor 1 + 2 H+ + 2 PAP  (Golgi apparatus)
   Genes: CHST3 or CHST7 or CHST15
   MetaNetX MNXR104193 Closed in the default model.

21. MAR07490
   chondroitin sulfate C (GalNAc6S-GlcA) and D (GlcNAc6S-GlcA2S), precursor 1 + 2 PAPS → chondroitin sulfate E (GalNAc4,6diS-GlcA), precursor 2 + 2 H+ + 2 PAP  (Golgi apparatus)
   MetaNetX MNXR104176 Closed in the default model.

22. MAR07520, EC 2.4.1.175, 2.4.1.226
   chondroitin sulfate C (GalNAc6S-GlcA) and D (GlcNAc6S-GlcA2S), precursor 1 + UDP-glucuronate → chondroitin sulfate C (GalNAc6S-GlcA), precursor 2 + H+ + UDP  (Golgi apparatus)
   Genes: CHPF2 or CHPF or CHSY1 or CHSY3
   MetaNetX MNXR100167 Closed in the default model.

23. MAR07521, EC 2.4.1.226
   chondroitin sulfate C (GalNAc6S-GlcA), precursor 2 + UDP-N-acetylglucosamine → chondroitin sulfate C (GalNAc6S-GlcA), precursor 3 + H+ + UDP  (Golgi apparatus)
   Genes: CHPF or CHSY1 or CSGALNACT1 or CSGALNACT2 or CHSY3
   MetaNetX MNXR99998 Closed in the default model.

24. MAR07522, EC 2.8.2.17, 2.8.2.33
   chondroitin sulfate C (GalNAc6S-GlcA), precursor 3 + PAPS → chondroitin sulfate C (GalNAc6S-GlcA) proteoglycan + H+ + PAP  (Golgi apparatus)
   Genes: CHST3 or CHST7 or CHST15
   MetaNetX MNXR104195 Closed in the default model.

25. MAR07534, EC 2.8.2.-
   chondroitin sulfate C (GalNAc6S-GlcA) and D (GlcNAc6S-GlcA2S), precursor 1 + PAPS → chondroitin sulfate D (GlcNAc6S-GlcA2S) precursor 2 + H+ + PAP  (Golgi apparatus)
   Genes: UST
   MetaNetX MNXR104155 Closed in the default model.

26. MAR07535, EC 2.4.1.175, 2.4.1.226
   chondroitin sulfate D (GlcNAc6S-GlcA2S) precursor 2 + UDP-glucuronate → chondroitin sulfate D (GlcNAc6S-GlcA2S), precursor 3 + H+ + UDP  (Golgi apparatus)
   Genes: CHPF2 or CHPF or CHSY1 or CHSY3
   MetaNetX MNXR100168 Closed in the default model.

27. MAR07536, EC 2.4.1.226
   chondroitin sulfate D (GlcNAc6S-GlcA2S), precursor 3 + UDP-N-acetylglucosamine → chondroitin sulfate D (GlcNAc6S-GlcA2S), precursor 4 + H+ + UDP  (Golgi apparatus)
   Genes: CHPF or CHSY1 or CSGALNACT1 or CSGALNACT2 or CHSY3
   MetaNetX MNXR99999 Closed in the default model.

28. MAR07537, EC 2.8.2.17, 2.8.2.33
   chondroitin sulfate D (GlcNAc6S-GlcA2S), precursor 4 + PAPS → chondroitin sulfate D (GlcNAc6S-GlcA2S), precursor 5 + H+ + PAP  (Golgi apparatus)
   Genes: CHST3 or CHST7 or CHST15
   MetaNetX MNXR104196 Closed in the default model.

29. MAR07538, EC 2.8.2.-
   chondroitin sulfate D (GlcNAc6S-GlcA2S), precursor 5 + PAPS → chondroitin sulfate D (GlcNAc6S-GlcA2S) proteoglycan + H+ + PAP  (Golgi apparatus)
   Genes: UST
   MetaNetX MNXR104156 Closed in the default model.

30. MAR07207, EC 2.4.1.223
   3-beta-D-glucuronosyl-3-beta-D-galactosyl-4-beta-D-galactosyl-O-beta-D-xylosylprotein + UDP-N-acetylglucosamine → H+ + heparan sulfate, precursor 1 + UDP  (Golgi apparatus)
   Genes: EXTL3 or EXTL2
   KEGG R05930; MetaNetX MNXR100200, MNXR109952

31. MAR07208, EC 2.4.1.224, 2.4.1.225
   heparan sulfate, precursor 1 + UDP-glucuronate → H+ + heparan sulfate, precursor 2 + UDP  (Golgi apparatus)
   Genes: EXT2 and EXT1
   MetaNetX MNXR100170

32. MAR07209, EC 2.4.1.223, 2.4.1.224, 2.4.1.225
   heparan sulfate, precursor 2 + UDP-N-acetylglucosamine → H+ + heparan sulfate, precursor 3 + UDP  (Golgi apparatus)
   Genes: (EXT2 and EXT1) or EXTL3 or EXTL1
   MetaNetX MNXR100202

33. MAR07210, EC 2.4.1.224, 2.4.1.225
   heparan sulfate, precursor 3 + UDP-glucuronate → H+ + heparan sulfate, precursor 4 + UDP  (Golgi apparatus)
   Genes: EXT2 and EXT1
   MetaNetX MNXR100171

34. MAR07211, EC 2.4.1.223, 2.4.1.224, 2.4.1.225
   heparan sulfate, precursor 4 + UDP-N-acetylglucosamine → H+ + heparan sulfate, precursor 5 + UDP  (Golgi apparatus)
   Genes: (EXT2 and EXT1) or EXTL3 or EXTL1
   MetaNetX MNXR100203

35. MAR07212, EC 2.4.1.224, 2.4.1.225
   heparan sulfate, precursor 5 + UDP-glucuronate → H+ + heparan sulfate, precursor 6 + UDP  (Golgi apparatus)
   Genes: EXT2 and EXT1
   MetaNetX MNXR100172

36. MAR07213, EC 2.4.1.223, 2.4.1.224, 2.4.1.225
   heparan sulfate, precursor 6 + UDP-N-acetylglucosamine → H+ + heparan sulfate, precursor 7 + UDP  (Golgi apparatus)
   Genes: (EXT2 and EXT1) or EXTL3 or EXTL1
   MetaNetX MNXR100204

37. MAR07214, EC 2.4.1.224, 2.4.1.225
   heparan sulfate, precursor 7 + UDP-glucuronate → H+ + heparan sulfate, precursor 8 + UDP  (Golgi apparatus)
   Genes: EXT2 and EXT1
   MetaNetX MNXR100173

38. MAR07215, EC 2.4.1.223, 2.4.1.224, 2.4.1.225
   heparan sulfate, precursor 8 + UDP-N-acetylglucosamine → H+ + heparan sulfate, precursor 9 + UDP  (Golgi apparatus)
   Genes: (EXT2 and EXT1) or EXTL3 or EXTL1
   MetaNetX MNXR100205

39. MAR07216, EC 2.8.2.8
   4 H2O + heparan sulfate, precursor 9 + 4 PAPS → 4 acetate + 4 H+ + heparan sulfate, precursor 10 + 4 PAP  (Golgi apparatus)
   Genes: NDST1 or NDST4 or NDST3 or NDST2 or ENSG00000272916
   MetaNetX MNXR100194

40. MAR07217, EC 5.1.3.17
   heparan sulfate, precursor 10 → heparan sulfate, precursor 11  (Golgi apparatus)
   Genes: GLCE
   KEGG R04389; MetaNetX MNXR100165, MNXR108860

41. MAR07218, EC 2.8.2.-
   heparan sulfate, precursor 11 + 2 PAPS → 2 H+ + heparan sulfate, precursor 12 + 2 PAP  (Golgi apparatus)
   Genes: HS2ST1
   MetaNetX MNXR104158

42. MAR07219, EC 2.8.2.-
   heparan sulfate, precursor 12 + 3 PAPS → 3 H+ + heparan sulfate, precursor 13 + 3 PAP  (Golgi apparatus)
   Genes: HS6ST1 or HS6ST2 or HS6ST3
   MetaNetX MNXR104200

43. MAR07220, EC 2.8.2.23
   heparan sulfate, precursor 13 + PAPS → H+ + heparan sulfate, precursor 14 + PAP  (Golgi apparatus)
   Genes: HS3ST1 or HS3ST4 or HS3ST5
   MetaNetX MNXR104165

44. MAR07221, EC 2.8.2.23, 2.8.2.29
   heparan sulfate, precursor 14 + PAPS → H+ + heparan sulfate, precursor 15 + PAP  (Golgi apparatus)
   Genes: HS3ST2 or HS3ST4 or HS3ST5
   MetaNetX MNXR104166

45. MAR07222, EC 2.8.2.23, 2.8.2.30
   heparan sulfate, precursor 15 + PAPS → H+ + heparan sulfate proteoglycan + PAP  (Golgi apparatus)
   Genes: HS3ST1 or HS3ST3B1 or HS3ST3A1 or HS3ST6 or HS3ST4 or HS3ST5
   MetaNetX MNXR104167

Genes: XYLT2, XYLT1, B4GALT7, B3GALT6, B3GAT1, B3GAT2, B3GAT3, CSGALNACT1, CSGALNACT2, EXTL3, EXTL2, EXT2, EXT1, EXTL1, NDST1, NDST4, NDST3, NDST2, ENSG00000272916, GLCE, HS2ST1, HS6ST1, HS6ST2, HS6ST3, HS3ST1, HS3ST4, HS3ST5, HS3ST2, HS3ST3B1, HS3ST3A1, HS3ST6, CHST12, CHST14, CHST11, CHST13, CHST7, CHPF2, CHPF, CHSY1, CHSY3, DSE, UST, CHST3, CHST15

Subsystem: Chondroitin / heparan sulfate biosynthesis